Pentose and glucuronate interconversions in [Clostridium] scindens 2 (metagenomic species pangenome msp_0109)
Subsystem of Gut microbiome atlas model msp_0109, a genome-scale metabolic model of [Clostridium] scindens 2 (metagenomic species pangenome msp_0109). It holds 23 reactions.
The model file names no subsystems; reactions are grouped by the subsystem or pathway that their identifiers have in BiGG, VMH, KEGG or MetaCyc, so a group may be only a fragment of its pathway.

1. 2,5-dioxopentanoate:NADP+ 5-oxidoreductase, EC 1.2.1.26
   H2O + NADP + 2,5-Dioxopentanoate → NADPH + 2-Oxoglutarate + 2 H+  (cytosol)

2. UTP:alpha-D-glucose-1-phosphate uridylyltransferase, EC 2.7.7.9
   UTP + Glucose-1-phosphate ⇌ PPi + UDP-glucose  (cytosol)

3. UDPglucose:NAD+ oxidoreductase, EC 1.1.1.22
   H2O + 2 NAD + UDP-glucose → 2 NADH + 3 H+ + UDPglucuronate  (cytosol)

4. D-xylose:NADP+ 1-oxidoreductase, EC 1.1.1.179
   NADP + Xylose ⇌ NADPH + H+ + D-Xylonolactone  (cytosol)

5. 2-Dehydro-3-deoxy-D-gluconate:NAD+ 5-oxidoreductase, EC 1.1.1.125, 1.1.1.127
   NADH + H+ + 2,5-Diketo-3-deoxy-D-gluconate → NAD + 2-keto-3-deoxygluconate  (cytosol)

6. ATP:D-xylulose 5-phosphotransferase, EC 2.7.1.17
   ATP + D-Lyxulose → ADP + D-Xylulose5-phosphate  (cytosol)

7. L-ribulose-5-phosphate 4-epimerase, EC 5.1.3.4
   L-ribulose-5-phosphate ⇌ D-Xylulose5-phosphate  (cytosol)

8. L-Arabitol:NAD+ 1-oxidoreductase, EC 1.1.1.21
   NADH + H+ + L-Arabinose → NAD + L-Lyxitol  (cytosol)

9. L-Arabitol:NADP+ 1-oxidoreductase, EC 1.1.1.21
   NADPH + H+ + L-Arabinose → NADP + L-Lyxitol  (cytosol)

10. L-Arabinose ketol-isomerase, EC 5.3.1.4
   L-Arabinose ⇌ L-Ribulose  (cytosol)

11. ATP:L-ribulose 5-phosphotransferase, EC 2.7.1.16
   ATP + L-Ribulose → ADP + L-ribulose-5-phosphate  (cytosol)

12. L-ribulose-5-phosphate 3-epimerase, EC 5.1.3.22, 5.-.-.-
   L-ribulose-5-phosphate ⇌ L-Xylulose 5-phosphate  (cytosol)

13. Xylitol:NAD+ 2-oxidoreductase (D-xylulose-forming), EC 1.1.1.9
   NADH + H+ + D-Lyxulose → NAD + Xylitol  (cytosol)

14. D-Lyxose ketol-isomerase, EC 5.3.1.15
   D-Lyxulose ⇌ D-Lyxose  (cytosol)

15. ATP:L-xylulose 5-phosphotransferase, EC 2.7.1.53
   ATP + L-Lyxulose → ADP + L-Xylulose 5-phosphate  (cytosol)

16. ATP:L-rhamnulose 1-phosphotransferase, EC 2.7.1.5
   ATP + L-Lyxulose ⇌ ADP + L-Xylulose 1-phosphate  (cytosol)

17. L-Xylulose 1-phosphate lactaldehyde-lyase, EC 4.1.2.19
   L-Xylulose 1-phosphate → Glycerone-phosphate + Glycolaldehyde  (cytosol)

18. D-Xylonate hydro-lyase, EC 4.2.1.82
   D-Xylonate → H2O + 2-Dehydro-3-deoxy-D-xylonate  (cytosol)

19. ATP:3-dehydro-L-gulonate 6-phosphotransferase, EC 2.7.1.53
   ATP + 3-Dehydro-L-gulonate → ADP + 3-keto-L-gulonate-6-phosphate  (cytosol)

20. D-arabinitol:NADP+ oxidoreductase, EC 1.1.1.287
   NADPH + H+ + D-Lyxulose → NADP + D-Lyxitol  (cytosol)

21. D-arabinitol:NADP+ oxidoreductase, EC 1.1.1.287
   NADP + D-Lyxitol ⇌ NADPH + H+ + D-Ribulose  (cytosol)

22. ATP:D-ribulose 5-phosphotransferase, EC 2.7.1.16, 2.7.1.47
   ATP + D-Ribulose → ADP + D-Ribulose5-phosphate  (cytosol)

23. beta-D-Glucuronoside glucuronosohydrolase, EC 3.2.1.31
   H2O + Glucuronide → Alcohol + Glucuronate  (cytosol)